Fatty acid elongation in an organism or community that the file does not name
Subsystem of NparisiiERTm1 (maureencarey/paradigm), a genome-scale metabolic model of an organism or community that the file does not name. It holds 6 reactions and 1 gene.
The model file names no subsystems; reactions are grouped by the subsystem or pathway that their identifiers have in BiGG, VMH, KEGG or MetaCyc, so a group may be only a fragment of its pathway.

1. Fatty acyl CoA synthase  n C80CoA   lumped reaction, EC 2.3.1.86
   Acetyl-CoA + 9 H+ + 3 Malonyl CoA C24H33N7O19P3S + 6 NADPH → 3 CO2 + 3 CoA + 3 H2O + 6 NADP+ + Octanoyl-CoA (n-C8:0CoA)  (cytosol)
   Genes: NEPG_02344-t26_1-p1
   MetaNetX MNXR99415

2. Fatty acyl CoA synthase  n C100CoA, EC 2.3.1.86
   3 H+ + Malonyl CoA C24H33N7O19P3S + 2 NADPH + Octanoyl-CoA (n-C8:0CoA) → CO2 + CoA + Decanoyl-CoA (n-C10:0CoA) + H2O + 2 NADP+  (cytosol)
   Genes: NEPG_02344-t26_1-p1
   MetaNetX MNXR99385

3. Fatty acyl CoA synthase  n C120CoA, EC 2.3.1.86
   Decanoyl-CoA (n-C10:0CoA) + 3 H+ + Malonyl CoA C24H33N7O19P3S + 2 NADPH → CO2 + CoA + Dodecanoyl-CoA (n-C12:0CoA) + H2O + 2 NADP+  (cytosol)
   Genes: NEPG_02344-t26_1-p1
   MetaNetX MNXR99389

4. Fatty acyl CoA synthase  n C140CoA, EC 2.3.1.86
   Dodecanoyl-CoA (n-C12:0CoA) + 3 H+ + Malonyl CoA C24H33N7O19P3S + 2 NADPH → CO2 + CoA + H2O + 2 NADP+ + Tetradecanoyl-CoA (n-C14:0CoA)  (cytosol)
   Genes: NEPG_02344-t26_1-p1
   MetaNetX MNXR99393

5. Fatty acyl CoA synthase  n C160CoA, EC 2.3.1.86
   3 H+ + Malonyl CoA C24H33N7O19P3S + 2 NADPH + Tetradecanoyl-CoA (n-C14:0CoA) → CO2 + CoA + H2O + 2 NADP+ + Palmitoyl-CoA (n-C16:0CoA)  (cytosol)
   Genes: NEPG_02344-t26_1-p1
   MetaNetX MNXR99399

6. Fatty acyl CoA synthase  n C180CoA, EC 2.3.1.86
   3 H+ + Malonyl CoA C24H33N7O19P3S + 2 NADPH + Palmitoyl-CoA (n-C16:0CoA) → CO2 + CoA + H2O + 2 NADP+ + Stearoyl-CoA (n-C18:0CoA)  (cytosol)
   Genes: NEPG_02344-t26_1-p1
   MetaNetX MNXR99405